A KEGG organism pathway
Organism: Pseudomonas tohonis (Prokaryotes > Bacteria > other Gammaproteobacteria > Pseudomonas) (part 1 of 3)
The steps and any description are KEGG's general ones. This genome's genes are matched to them by orthology.

## Reaction sequence 1
1. Pyruvate <=> (S)-2-Acetolactate. (S)-2-Acetolactate + CO2 <=> 2 Pyruvate (R00226, EC 2.2.1.6). Catalysed by acetolactate synthase I/II/III large subunit: TUM18999_04090, TUM18999_40400, ilvI (TUM18999_52130); acetolactate synthase I/III small subunit: ilvH (TUM18999_52120).
2. (S)-2-Acetolactate <=> 3-Hydroxy-3-methyl-2-oxobutanoic acid (R05071, EC 1.1.1.86). Catalysed by ketol-acid reductoisomerase: ilvC (TUM18999_52100).
3. 3-Hydroxy-3-methyl-2-oxobutanoic acid <=> (R)-2,3-Dihydroxy-3-methylbutanoate. (R)-2,3-Dihydroxy-3-methylbutanoate + NADP+ <=> 3-Hydroxy-3-methyl-2-oxobutanoic acid + NADPH + H+ (R04440, EC 1.1.1.86). Catalysed by ketol-acid reductoisomerase: ilvC.
Alternative to steps 2-3: (S)-2-Acetolactate => (R)-2,3-Dihydroxy-3-methylbutanoate. (R)-2,3-Dihydroxy-3-methylbutanoate + NADP+ <=> (S)-2-Acetolactate + NADPH + H+ (R04439, EC 1.1.1.86). Catalysed by ketol-acid reductoisomerase: ilvC.
4. (R)-2,3-Dihydroxy-3-methylbutanoate <=> 3-Methyl-2-oxobutanoic acid. (R)-2,3-Dihydroxy-3-methylbutanoate <=> 3-Methyl-2-oxobutanoic acid + H2O (R04441, EC 4.2.1.9). Catalysed by dihydroxy-acid dehydratase: ilvD (TUM18999_04930).
5. 3-Methyl-2-oxobutanoic acid <=> L-Valine. L-Valine + 2-Oxoglutarate <=> 3-Methyl-2-oxobutanoic acid + L-Glutamate (R01214, EC 2.6.1.42). Catalysed by branched-chain amino acid aminotransferase: ilvE (TUM18999_55610).
6. New starting compound: 2-Oxobutanoate <=> (S)-2-Aceto-2-hydroxybutanoate. Pyruvate + 2-Oxobutanoate <=> (S)-2-Aceto-2-hydroxybutanoate + CO2 (R08648, EC 2.2.1.6). Catalysed by acetolactate synthase I/II/III large subunit: TUM18999_04090, TUM18999_40400, ilvI; acetolactate synthase I/III small subunit: ilvH.
7. (S)-2-Aceto-2-hydroxybutanoate <=> (R)-3-Hydroxy-3-methyl-2-oxopentanoate (R05069, EC 1.1.1.86). Catalysed by ketol-acid reductoisomerase: ilvC.
8. (R)-3-Hydroxy-3-methyl-2-oxopentanoate <=> (R)-2,3-Dihydroxy-3-methylpentanoate. (R)-2,3-Dihydroxy-3-methylpentanoate + NADP+ <=> (R)-3-Hydroxy-3-methyl-2-oxopentanoate + NADPH + H+ (R05068, EC 1.1.1.86). Catalysed by ketol-acid reductoisomerase: ilvC.
9. (R)-2,3-Dihydroxy-3-methylpentanoate <=> (S)-3-Methyl-2-oxopentanoic acid. (R)-2,3-Dihydroxy-3-methylpentanoate <=> (S)-3-Methyl-2-oxopentanoic acid + H2O (R05070, EC 4.2.1.9). Catalysed by dihydroxy-acid dehydratase: ilvD.
10. (S)-3-Methyl-2-oxopentanoic acid <=> L-Isoleucine. L-Isoleucine + 2-Oxoglutarate <=> (S)-3-Methyl-2-oxopentanoic acid + L-Glutamate (R02199, EC 2.6.1.42). Catalysed by branched-chain amino acid aminotransferase: ilvE.

## Reaction sequence 2
1. 5-Phospho-alpha-D-ribose 1-diphosphate <=> 1-(5-Phospho-D-ribosyl)-ATP. 1-(5-Phospho-D-ribosyl)-ATP + Diphosphate <=> ATP + 5-Phospho-alpha-D-ribose 1-diphosphate (R01071, EC 2.4.2.17). Catalysed by ATP phosphoribosyltransferase: hisG (TUM18999_13010); ATP phosphoribosyltransferase regulatory subunit: hisZ (TUM18999_54930).
2. 1-(5-Phospho-D-ribosyl)-ATP <=> Phosphoribosyl-AMP. 1-(5-Phospho-D-ribosyl)-ATP + H2O <=> Phosphoribosyl-AMP + Diphosphate (R04035, EC 3.6.1.31). Catalysed by phosphoribosyl-ATP pyrophosphohydrolase: hisE (TUM18999_56360).
3. Phosphoribosyl-AMP <=> 5-(5-Phospho-D-ribosylaminoformimino)-1-(5-phosphoribosyl)-imidazole-4-carboxamide. Phosphoribosyl-AMP + H2O <=> 5-(5-Phospho-D-ribosylaminoformimino)-1-(5-phosphoribosyl)-imidazole-4-carboxamide (R04037, EC 3.5.4.19). Catalysed by phosphoribosyl-AMP cyclohydrolase: TUM18999_51640, hisI (TUM18999_56350).
4. 5-(5-Phospho-D-ribosylaminoformimino)-1-(5-phosphoribosyl)-imidazole-4-carboxamide <=> N-(5'-Phospho-D-1'-ribulosylformimino)-5-amino-1-(5''-phospho-D-ribosyl)-4-imidazolecarboxamide (R04640, EC 5.3.1.16). Catalysed by phosphoribosylformimino-5-aminoimidazole carboxamide ribotide isomerase: hisA (TUM18999_57030).
5. N-(5'-Phospho-D-1'-ribulosylformimino)-5-amino-1-(5''-phospho-D-ribosyl)-4-imidazolecarboxamide <=> D-erythro-1-(Imidazol-4-yl)glycerol 3-phosphate. N-(5'-Phospho-D-1'-ribulosylformimino)-5-amino-1-(5''-phospho-D-ribosyl)-4-imidazolecarboxamide + L-Glutamine <=> D-erythro-1-(Imidazol-4-yl)glycerol 3-phosphate + 1-(5'-Phosphoribosyl)-5-amino-4-imidazolecarboxamide + L-Glutamate (R04558, EC 4.3.2.10). Catalysed by imidazole glycerol-phosphate synthase subunit HisF: hisF1 (TUM18999_57020); imidazole glycerol-phosphate synthase subunit HisH: hisH1 (TUM18999_57050).
6. D-erythro-1-(Imidazol-4-yl)glycerol 3-phosphate <=> 3-(Imidazol-4-yl)-2-oxopropyl phosphate. D-erythro-1-(Imidazol-4-yl)glycerol 3-phosphate <=> 3-(Imidazol-4-yl)-2-oxopropyl phosphate + H2O (R03457, EC 4.2.1.19). Catalysed by imidazoleglycerol-phosphate dehydratase: hisB (TUM18999_57060).
7. 3-(Imidazol-4-yl)-2-oxopropyl phosphate <=> L-Histidinol phosphate. L-Histidinol phosphate + 2-Oxoglutarate <=> 3-(Imidazol-4-yl)-2-oxopropyl phosphate + L-Glutamate (R03243, EC 2.6.1.9). Catalysed by histidinol-phosphate aminotransferase: hisC1 (TUM18999_13030), hisC2 (TUM18999_16590).
8. L-Histidinol phosphate <=> L-Histidinol. L-Histidinol phosphate + H2O <=> L-Histidinol + Orthophosphate (R03013, EC 3.1.3.15). Catalysed by histidinol-phosphatase: TUM18999_09060.
9. L-Histidinol <=> L-Histidinal. L-Histidinol + NAD+ <=> L-Histidinal + NADH + H+ (R03012, EC 1.1.1.23). Catalysed by histidinol dehydrogenase: hisD (TUM18999_13020).
10. L-Histidinal <=> L-Histidine. L-Histidinal + H2O + NAD+ <=> L-Histidine + NADH + H+ (R01163, EC 1.1.1.23). Catalysed by histidinol dehydrogenase: hisD.

## Reaction sequence 3
1. L-Glutamate <=> L-Glutamyl-tRNA(Glu). tRNA(Glu) + L-Glutamate + ATP <=> L-Glutamyl-tRNA(Glu) + Diphosphate + AMP (R05578, EC 6.1.1.17). Catalysed by glutamyl-tRNA synthetase: gltX (TUM18999_16900).
2. L-Glutamyl-tRNA(Glu) <=> (S)-4-Amino-5-oxopentanoate. L-Glutamyl-tRNA(Glu) + NADPH + H+ <=> (S)-4-Amino-5-oxopentanoate + tRNA(Glu) + NADP+ (R04109, EC 1.2.1.70). Catalysed by glutamyl-tRNA reductase: hemA (TUM18999_51520).
3. (S)-4-Amino-5-oxopentanoate <=> 5-Aminolevulinate. 5-Aminolevulinate <=> (S)-4-Amino-5-oxopentanoate (R02272, EC 5.4.3.8). Catalysed by glutamate-1-semialdehyde 2,1-aminomutase: hemL (TUM18999_09880), TUM18999_60870.
4. 5-Aminolevulinate <=> Porphobilinogen. 2 5-Aminolevulinate <=> Porphobilinogen + 2 H2O (R00036, EC 4.2.1.24). Catalysed by porphobilinogen synthase: TUM18999_03720.
5. Porphobilinogen <=> Hydroxymethylbilane. 4 Porphobilinogen + H2O <=> Hydroxymethylbilane + 4 Ammonia (R00084, EC 2.5.1.61). Catalysed by hydroxymethylbilane synthase: hemC (TUM18999_03480).
6. Hydroxymethylbilane <=> Uroporphyrinogen III. Hydroxymethylbilane <=> Uroporphyrinogen III + H2O (R03165, EC 4.2.1.75). Catalysed by uroporphyrinogen-III synthase: hemD (TUM18999_03490).
7. Uroporphyrinogen III <=> Coproporphyrinogen III. Uroporphyrinogen III <=> Coproporphyrinogen III + 4 CO2 (R03197, EC 4.1.1.37). Catalysed by uroporphyrinogen decarboxylase: hemE (TUM18999_56040).
8. Coproporphyrinogen III <=> Protoporphyrinogen IX. Coproporphyrinogen III + Oxygen <=> Protoporphyrinogen IX + 2 CO2 + 2 H2O (R03220, EC 1.3.3.3). Catalysed by coproporphyrinogen III oxidase: hemF (TUM18999_00230). Alternatively: Coproporphyrinogen III + 2 S-Adenosyl-L-methionine <=> Protoporphyrinogen IX + 2 CO2 + 2 L-Methionine + 2 5'-Deoxyadenosine (R06895, EC 1.3.98.3). Catalysed by oxygen-independent coproporphyrinogen III oxidase: hemN (TUM18999_37570).
9. Protoporphyrinogen IX => Protoporphyrin. Protoporphyrinogen IX + 3 Acceptor <=> Protoporphyrin + 3 Reduced acceptor (R12605, EC 1.3.99.-). Catalysed by protoporphyrinogen IX oxidase: TUM18999_07810.
10. Protoporphyrin <=> Heme. Protoporphyrin + Fe2+ <=> Heme + 2 H+ (R00310, EC 4.98.1.1). Catalysed by protoporphyrin/coproporphyrin ferrochelatase: hemH (TUM18999_51340).

## Reaction sequence 4
1. GTP <=> 2,5-Diamino-6-(5-phospho-D-ribosylamino)pyrimidin-4(3H)-one. GTP + 4 H2O <=> Formate + 2,5-Diamino-6-(5-phospho-D-ribosylamino)pyrimidin-4(3H)-one + 2 Orthophosphate (R00425, EC 3.5.4.25). Catalysed by GTP cyclohydrolase II: ribA (TUM18999_08820); 3,4-dihydroxy 2-butanone 4-phosphate synthase / GTP cyclohydrolase II: ribB (TUM18999_08750).
2. 2,5-Diamino-6-(5-phospho-D-ribosylamino)pyrimidin-4(3H)-one <=> 5-Amino-6-(5'-phosphoribosylamino)uracil. 2,5-Diamino-6-(5-phospho-D-ribosylamino)pyrimidin-4(3H)-one + H2O <=> 5-Amino-6-(5'-phosphoribosylamino)uracil + Ammonia (R03459, EC 3.5.4.26). Catalysed by diaminohydroxyphosphoribosylaminopyrimidine deaminase / 5-amino-6-(5-phosphoribosylamino)uracil reductase: ribD (TUM18999_08730).
3. 5-Amino-6-(5'-phosphoribosylamino)uracil <=> 5-Amino-6-(5'-phospho-D-ribitylamino)uracil. 5-Amino-6-(5'-phospho-D-ribitylamino)uracil + NADP+ <=> 5-Amino-6-(5'-phosphoribosylamino)uracil + NADPH + H+ (R03458, EC 1.1.1.193). Catalysed by diaminohydroxyphosphoribosylaminopyrimidine deaminase / 5-amino-6-(5-phosphoribosylamino)uracil reductase: ribD.
4. 5-Amino-6-(5'-phospho-D-ribitylamino)uracil <=> 5-Amino-6-(1-D-ribitylamino)uracil. 5-Amino-6-(5'-phospho-D-ribitylamino)uracil + H2O <=> 5-Amino-6-(1-D-ribitylamino)uracil + Orthophosphate (R07280, EC 3.1.3.104). Catalysed by FMN hydrolase / 5-amino-6-(5-phospho-D-ribitylamino)uracil phosphatase: TUM18999_03310.
5. New starting compound: D-Ribulose 5-phosphate <=> L-3,4-Dihydroxybutan-2-one 4-phosphate. D-Ribulose 5-phosphate <=> L-3,4-Dihydroxybutan-2-one 4-phosphate + Formate (R07281, EC 4.1.99.12). Catalysed by 3,4-dihydroxy 2-butanone 4-phosphate synthase / GTP cyclohydrolase II: ribB.
6. 5-Amino-6-(1-D-ribitylamino)uracil + L-3,4-Dihydroxybutan-2-one 4-phosphate <=> 6,7-Dimethyl-8-(D-ribityl)lumazine. 5-Amino-6-(1-D-ribitylamino)uracil + L-3,4-Dihydroxybutan-2-one 4-phosphate <=> 6,7-Dimethyl-8-(D-ribityl)lumazine + 2 H2O + Orthophosphate (R04457, EC 2.5.1.78). Catalysed by 6,7-dimethyl-8-ribityllumazine synthase: ribH1 (TUM18999_08760).
7. 6,7-Dimethyl-8-(D-ribityl)lumazine <=> Riboflavin. 2 6,7-Dimethyl-8-(D-ribityl)lumazine <=> Riboflavin + 5-Amino-6-(1-D-ribitylamino)uracil (R00066, EC 2.5.1.9). Catalysed by riboflavin synthase: ribC (TUM18999_08740).
8. Riboflavin <=> FMN. ATP + Riboflavin <=> ADP + FMN (R00549, EC 2.7.1.26). Catalysed by riboflavin kinase / FMN adenylyltransferase: TUM18999_11740.
9. FMN <=> FAD. ATP + FMN <=> Diphosphate + FAD (R00161, EC 2.7.7.2). Catalysed by riboflavin kinase / FMN adenylyltransferase: TUM18999_11740.

## Reaction sequence 5
1. Chorismate <=> 4-Hydroxybenzoate. 4-Hydroxybenzoate + Pyruvate <=> Chorismate (R01302, EC 4.1.3.40). Catalysed by chorismate lyase: ubiC (TUM18999_01300).
2. 4-Hydroxybenzoate + all-trans-Polyprenyl diphosphate <=> 4-Hydroxy-3-polyprenylbenzoate. all-trans-Polyprenyl diphosphate + 4-Hydroxybenzoate <=> 4-Hydroxy-3-polyprenylbenzoate + Diphosphate (R05000, EC 2.5.1.39). Catalysed by 4-hydroxybenzoate polyprenyltransferase: ubiA (TUM18999_01290).
3. 4-Hydroxy-3-polyprenylbenzoate <=> 2-Polyprenylphenol. 2-Polyprenylphenol + CO2 <=> 4-Hydroxy-3-polyprenylbenzoate (R04985, EC 4.1.1.98). Catalysed by 4-hydroxy-3-polyprenylbenzoate decarboxylase: ubiD (TUM18999_03770); flavin prenyltransferase: ubiX_1 (TUM18999_09460), ubiX_2 (TUM18999_10670).
4. 2-Polyprenylphenol <=> 2-Polyprenyl-6-hydroxyphenol. 2-Polyprenylphenol + NADPH + H+ + Oxygen <=> 2-Polyprenyl-6-hydroxyphenol + NADP+ + H2O (R08768, EC 1.14.13.240). Catalysed by 2-polyprenylphenol 6-hydroxylase: TUM18999_03960.
5. 2-Polyprenyl-6-hydroxyphenol <=> 2-Polyprenyl-6-methoxyphenol. 2-Polyprenyl-6-hydroxyphenol + S-Adenosyl-L-methionine <=> 2-Polyprenyl-6-methoxyphenol + S-Adenosyl-L-homocysteine (R08769, EC 2.1.1.222). Catalysed by 2-polyprenyl-6-hydroxyphenyl methylase / 3-demethylubiquinone-9 3-methyltransferase: ubiG (TUM18999_16530).
6. 2-Polyprenyl-6-methoxyphenol <=> 2-Methoxy-6-all-trans-polyprenyl-1,4-benzoquinol. 2-Polyprenyl-6-methoxyphenol + Oxygen <=> 2-Methoxy-6-all-trans-polyprenyl-1,4-benzoquinol + H2O (R12658, EC 1.14.13.-). Catalysed by 2-octaprenyl-6-methoxyphenol hydroxylase: ubiH (TUM18999_03940).
7. 2-Methoxy-6-all-trans-polyprenyl-1,4-benzoquinol <=> 5-Methoxy-2-methyl-3-(all-trans-polyprenyl)benzene-1,4-diol. S-Adenosyl-L-methionine + 2-Methoxy-6-all-trans-polyprenyl-1,4-benzoquinol <=> S-Adenosyl-L-homocysteine + 5-Methoxy-2-methyl-3-(all-trans-polyprenyl)benzene-1,4-diol (R09737, EC 2.1.1.201). Catalysed by demethylmenaquinone methyltransferase / 2-methoxy-6-polyprenyl-1,4-benzoquinol methylase: ubiE (TUM18999_56320).
8. 5-Methoxy-2-methyl-3-(all-trans-polyprenyl)benzene-1,4-diol <=> 3-Demethylubiquinol. 5-Methoxy-2-methyl-3-(all-trans-polyprenyl)benzene-1,4-diol + Reduced acceptor + Oxygen <=> 3-Demethylubiquinol + Acceptor + H2O (R12067, EC 1.14.99.60). Catalysed by 3-demethoxyubiquinol 3-hydroxylase: coq7 (TUM18999_07730), TUM18999_26930.
9. 3-Demethylubiquinol <=> Ubiquinol. S-Adenosyl-L-methionine + 3-Demethylubiquinol <=> S-Adenosyl-L-homocysteine + Ubiquinol (R12657, EC 2.1.1.64). Catalysed by 2-polyprenyl-6-hydroxyphenyl methylase / 3-demethylubiquinone-9 3-methyltransferase: ubiG.

## Reaction sequence 6
1. L-Glutamyl-tRNA(Glu) <=> (S)-4-Amino-5-oxopentanoate. Reaction R04109 (hemA), as in step 2 of reaction sequence 3.
2. (S)-4-Amino-5-oxopentanoate <=> 5-Aminolevulinate. Reaction R02272 (hemL, TUM18999_60870), as in step 3 of reaction sequence 3.
3. 5-Aminolevulinate <=> Porphobilinogen. Reaction R00036 (TUM18999_03720), as in step 4 of reaction sequence 3.
4. Porphobilinogen <=> Hydroxymethylbilane. Reaction R00084 (hemC), as in step 5 of reaction sequence 3.
5. Hydroxymethylbilane <=> Uroporphyrinogen III. Reaction R03165 (hemD), as in step 6 of reaction sequence 3.
6. Uroporphyrinogen III <=> Precorrin 2. 2 S-Adenosyl-L-methionine + Uroporphyrinogen III <=> 2 S-Adenosyl-L-homocysteine + Precorrin 2 (R03194, EC 2.1.1.107). Catalysed by uroporphyrin-III C-methyltransferase / precorrin-2 dehydrogenase / sirohydrochlorin ferrochelatase: cysG (TUM18999_26420); uroporphyrin-III C-methyltransferase: TUM18999_19830; uroporphyrin-III C-methyltransferase: TUM18999_03500.
7. Precorrin 2 <=> Sirohydrochlorin. Precorrin 2 + NAD+ <=> Sirohydrochlorin + NADH + H+ (R03947, EC 1.3.1.76). Catalysed by uroporphyrin-III C-methyltransferase / precorrin-2 dehydrogenase / sirohydrochlorin ferrochelatase: cysG.
8. Sirohydrochlorin <=> Siroheme. Siroheme + 2 H+ <=> Fe2+ + Sirohydrochlorin (R02864, EC 4.99.1.4). Catalysed by uroporphyrin-III C-methyltransferase / precorrin-2 dehydrogenase / sirohydrochlorin ferrochelatase: cysG.

## Reaction sequence 7
1. Phosphoenolpyruvate + D-Erythrose 4-phosphate <=> 2-Dehydro-3-deoxy-D-arabino-heptonate 7-phosphate. Phosphoenolpyruvate + D-Erythrose 4-phosphate + H2O <=> 2-Dehydro-3-deoxy-D-arabino-heptonate 7-phosphate + Orthophosphate (R01826, EC 2.5.1.54). Catalysed by 3-deoxy-7-phosphoheptulonate synthase: TUM18999_08540, TUM18999_19460, TUM18999_37250.
2. 2-Dehydro-3-deoxy-D-arabino-heptonate 7-phosphate <=> 3-Dehydroquinate. 2-Dehydro-3-deoxy-D-arabino-heptonate 7-phosphate <=> 3-Dehydroquinate + Orthophosphate (R03083, EC 4.2.3.4). Catalysed by 3-dehydroquinate synthase: TUM18999_31320, aroB (TUM18999_56080).
3. 3-Dehydroquinate <=> 3-Dehydroshikimate. 3-Dehydroquinate <=> 3-Dehydroshikimate + H2O (R03084, EC 4.2.1.10). Catalysed by 3-dehydroquinate dehydratase II: aroQ2 (TUM18999_29470), aroQ1 (TUM18999_54090).
4. 3-Dehydroshikimate <=> Shikimate. Shikimate + NADP+ <=> 3-Dehydroshikimate + NADPH + H+ (R02413, EC 1.1.1.25). Catalysed by shikimate dehydrogenase: aroE_1 (TUM18999_00240), aroE_2 (TUM18999_26880).
5. Shikimate <=> Shikimate 3-phosphate. ATP + Shikimate <=> ADP + Shikimate 3-phosphate (R02412, EC 2.7.1.71). Catalysed by shikimate kinase: aroK (TUM18999_56090).
6. Shikimate 3-phosphate <=> 5-O-(1-Carboxyvinyl)-3-phosphoshikimate. Phosphoenolpyruvate + Shikimate 3-phosphate <=> Orthophosphate + 5-O-(1-Carboxyvinyl)-3-phosphoshikimate (R03460, EC 2.5.1.19). Catalysed by cyclohexadieny/prephenate dehydrogenase / 3-phosphoshikimate 1-carboxyvinyltransferase: aroA (TUM18999_16600).
7. 5-O-(1-Carboxyvinyl)-3-phosphoshikimate <=> Chorismate. 5-O-(1-Carboxyvinyl)-3-phosphoshikimate <=> Chorismate + Orthophosphate (R01714, EC 4.2.3.5). Catalysed by chorismate synthase: aroC (TUM18999_23250).

## Reaction sequence 8
1. Chorismate <=> Anthranilate. Chorismate + Ammonia <=> Anthranilate + Pyruvate + H2O (R00985, EC 4.1.3.27). Catalysed by anthranilate synthase component I: trpE (TUM18999_07660); anthranilate synthase component II: trpG (TUM18999_07670). Alternatively: Chorismate + L-Glutamine <=> Anthranilate + Pyruvate + L-Glutamate (R00986, EC 4.1.3.27). Catalysed by anthranilate synthase component I: trpE; anthranilate synthase component II: trpG.
2. Anthranilate <=> N-(5-Phospho-D-ribosyl)anthranilate. N-(5-Phospho-D-ribosyl)anthranilate + Diphosphate <=> Anthranilate + 5-Phospho-alpha-D-ribose 1-diphosphate (R01073, EC 2.4.2.18). Catalysed by anthranilate phosphoribosyltransferase: trpD (TUM18999_07680).
3. N-(5-Phospho-D-ribosyl)anthranilate <=> 1-(2-Carboxyphenylamino)-1-deoxy-D-ribulose 5-phosphate (R03509, EC 5.3.1.24). Catalysed by phosphoribosylanthranilate isomerase: trpF (TUM18999_17100).
4. 1-(2-Carboxyphenylamino)-1-deoxy-D-ribulose 5-phosphate <=> Indoleglycerol phosphate. 1-(2-Carboxyphenylamino)-1-deoxy-D-ribulose 5-phosphate <=> Indoleglycerol phosphate + CO2 + H2O (R03508, EC 4.1.1.48). Catalysed by indole-3-glycerol phosphate synthase: trpC (TUM18999_07690).
5. Indoleglycerol phosphate <=> L-Tryptophan. L-Serine + Indoleglycerol phosphate <=> L-Tryptophan + D-Glyceraldehyde 3-phosphate + H2O (R02722, EC 4.2.1.20). Catalysed by tryptophan synthase alpha chain: trpA (TUM18999_00310); tryptophan synthase beta chain: trpB (TUM18999_00320).

## Reaction sequence 9
1. L-Aspartate <=> 4-Phospho-L-aspartate. ATP + L-Aspartate <=> ADP + 4-Phospho-L-aspartate (R00480, EC 2.7.2.4). Catalysed by aspartate kinase: TUM18999_42500.
2. 4-Phospho-L-aspartate <=> L-Aspartate 4-semialdehyde. L-Aspartate 4-semialdehyde + Orthophosphate + NADP+ <=> 4-Phospho-L-aspartate + NADPH + H+ (R02291, EC 1.2.1.11). Catalysed by aspartate-semialdehyde dehydrogenase: asd (TUM18999_17060).
3. L-Aspartate 4-semialdehyde <=> L-Homoserine. L-Homoserine + NAD+ <=> L-Aspartate 4-semialdehyde + NADH + H+ (R01773, EC 1.1.1.3). Catalysed by homoserine dehydrogenase: hom (TUM18999_48930). Alternatively: L-Homoserine + NADP+ <=> L-Aspartate 4-semialdehyde + NADPH + H+ (R01775, EC 1.1.1.3). Catalysed by homoserine dehydrogenase: hom.
4. L-Homoserine <=> O-Phospho-L-homoserine. ATP + L-Homoserine <=> ADP + O-Phospho-L-homoserine (R01771, EC 2.7.1.39). Catalysed by phosphoserine / homoserine phosphotransferase: thrH (TUM18999_19550); homoserine kinase type II: thrB (TUM18999_00880).
5. O-Phospho-L-homoserine <=> L-Threonine. O-Phospho-L-homoserine + H2O <=> L-Threonine + Orthophosphate (R01466, EC 4.2.3.1). Catalysed by threonine synthase: thrC (TUM18999_48920).

## Reaction sequence 10
1. L-Valine <=> 3-Methyl-2-oxobutanoic acid. Reaction R01214 (ilvE), as in step 5 of reaction sequence 1.
2. 3-Methyl-2-oxobutanoic acid <=> 2-Dehydropantoate. 5,10-Methylenetetrahydrofolate + 3-Methyl-2-oxobutanoic acid + H2O <=> Tetrahydrofolate + 2-Dehydropantoate (R01226, EC 2.1.2.11). Catalysed by 3-methyl-2-oxobutanoate hydroxymethyltransferase: panB1 (TUM18999_22640), panB (TUM18999_52520).
3. 2-Dehydropantoate <=> (R)-Pantoate. (R)-Pantoate + NADP+ <=> 2-Dehydropantoate + NADPH + H+ (R02472, EC 1.1.1.169). Catalysed by 2-dehydropantoate 2-reductase: TUM18999_13560, TUM18999_19490, TUM18999_33820.
4. New starting compound: L-Aspartate <=> beta-Alanine. L-Aspartate <=> beta-Alanine + CO2 (R00489, EC 4.1.1.11). Catalysed by aspartate 1-decarboxylase: panD (TUM18999_52540).
5. (R)-Pantoate + beta-Alanine <=> Pantothenate. ATP + (R)-Pantoate + beta-Alanine <=> AMP + Diphosphate + Pantothenate (R02473, EC 6.3.2.1). Catalysed by pantoate--beta-alanine ligase: panC (TUM18999_52530).

## Reaction sequence 11
1. 3-Methyl-2-oxobutanoic acid + Acetyl-CoA <=> alpha-Isopropylmalate. alpha-Isopropylmalate + CoA <=> Acetyl-CoA + 3-Methyl-2-oxobutanoic acid + H2O (R01213, EC 2.3.3.13). Catalysed by 2-isopropylmalate synthase: leuA_1 (TUM18999_49320), leuA_2 (TUM18999_51940).
2. alpha-Isopropylmalate <=> (2R,3S)-3-Isopropylmalate. alpha-Isopropylmalate <=> 2-Isopropylmaleate + H2O (R03968, EC 4.2.1.33). Catalysed by 3-isopropylmalate/(R)-2-methylmalate dehydratase large subunit: leuC (TUM18999_17020); 3-isopropylmalate/(R)-2-methylmalate dehydratase small subunit: leuD (TUM18999_17030). Then: (2R,3S)-3-Isopropylmalate <=> 2-Isopropylmaleate + H2O (R04001, EC 4.2.1.33). Catalysed by 3-isopropylmalate/(R)-2-methylmalate dehydratase large subunit: leuC; 3-isopropylmalate/(R)-2-methylmalate dehydratase small subunit: leuD.
3. (2R,3S)-3-Isopropylmalate => 4-Methyl-2-oxopentanoate. (2R,3S)-3-Isopropylmalate + NAD+ <=> (2S)-2-Isopropyl-3-oxosuccinate + NADH + H+ (R04426, EC 1.1.1.85). Catalysed by 3-isopropylmalate dehydrogenase: leuB (TUM18999_17050). Then: 4-Methyl-2-oxopentanoate + CO2 <=> (2S)-2-Isopropyl-3-oxosuccinate (R01652). Non-enzymatic.

## Reaction sequence 12
1. D-Glucose 1-phosphate <=> dTDP-glucose. dTTP + D-Glucose 1-phosphate <=> Diphosphate + dTDP-glucose (R02328, EC 2.7.7.24). Catalysed by glucose-1-phosphate thymidylyltransferase: rfbA (TUM18999_57860).
2. dTDP-glucose <=> dTDP-4-oxo-6-deoxy-D-glucose. dTDP-glucose <=> dTDP-4-oxo-6-deoxy-D-glucose + H2O (R06513, EC 4.2.1.46). Catalysed by dTDP-glucose 4,6-dehydratase: TUM18999_57850.
3. dTDP-4-oxo-6-deoxy-D-glucose <=> dTDP-4-dehydro-beta-L-rhamnose (R06514, EC 5.1.3.13). Catalysed by dTDP-4-dehydrorhamnose 3,5-epimerase: rfbC-2 (TUM18999_57870).
4. dTDP-4-dehydro-beta-L-rhamnose <=> dTDP-L-rhamnose. dTDP-L-rhamnose + NADP+ <=> dTDP-4-dehydro-beta-L-rhamnose + NADPH + H+ (R02777, EC 1.1.1.133). Catalysed by dTDP-4-dehydrorhamnose reductase: TUM18999_08610, rmlD (TUM18999_57880).

## Reaction sequence 13
1. Chorismate <=> Prephenate (R01715, EC 5.4.99.5). Catalysed by chorismate mutase / prephenate dehydratase: pheA (TUM18999_16580).
2. Prephenate <=> Phenylpyruvate. Prephenate <=> Phenylpyruvate + H2O + CO2 (R01373, EC 4.2.1.51). Catalysed by chorismate mutase / prephenate dehydratase: pheA.
3. Phenylpyruvate <=> L-Phenylalanine. L-Phenylalanine + 2-Oxoglutarate <=> Phenylpyruvate + L-Glutamate (R00694, EC 2.6.1.1, 2.6.1.57, 2.6.1.9). Catalysed by aspartate aminotransferase: phhC (TUM18999_42740); histidinol-phosphate aminotransferase: hisC1, hisC2; aromatic-amino-acid transaminase: aspC (TUM18999_16840).

## Reaction sequence 14
1. Chorismate <=> Prephenate. Reaction R01715 (pheA), as in step 1 of reaction sequence 13.
2. Prephenate <=> L-Arogenate. Oxaloacetate + L-Arogenate <=> L-Aspartate + Prephenate (R01731, EC 2.6.1.57). Catalysed by aromatic-amino-acid transaminase: aspC.
3. L-Arogenate <=> L-Tyrosine. L-Arogenate + NAD+ <=> L-Tyrosine + CO2 + NADH + H+ (R00732, EC 1.3.1.43). Catalysed by cyclohexadieny/prephenate dehydrogenase / 3-phosphoshikimate 1-carboxyvinyltransferase: aroA.

## Reaction sequence 15
1. L-Serine <=> O-Acetyl-L-serine. L-Serine + Acetyl-CoA <=> O-Acetyl-L-serine + CoA (R00586, EC 2.3.1.30). Catalysed by serine O-acetyltransferase: TUM18999_25870, TUM18999_40770, cysE (TUM18999_49550).
2. O-Acetyl-L-serine + Hydrogen sulfide <=> L-Cysteine. O-Acetyl-L-serine + Hydrogen sulfide <=> L-Cysteine + Acetate (R00897, EC 2.5.1.47). Catalysed by cysteine synthase: TUM18999_14970, cysK (TUM18999_40630), TUM18999_40780.

## Reaction sequence 16 (genes listed for only part of it)
1. D-Glyceraldehyde 3-phosphate + Pyruvate <=> 1-Deoxy-D-xylulose 5-phosphate. Pyruvate + D-Glyceraldehyde 3-phosphate <=> 1-Deoxy-D-xylulose 5-phosphate + CO2 (R05636, EC 2.2.1.7). Catalysed by 1-deoxy-D-xylulose-5-phosphate synthase: dxs (TUM18999_08970).
2. 1-Deoxy-D-xylulose 5-phosphate <=> 2-C-Methyl-D-erythritol 4-phosphate. 2-C-Methyl-D-erythritol 4-phosphate + NADP+ <=> 1-Deoxy-D-xylulose 5-phosphate + NADPH + H+ (R05688, EC 1.1.1.267). Catalysed by 1-deoxy-D-xylulose-5-phosphate reductoisomerase: dxr (TUM18999_46210).
3. 2-C-Methyl-D-erythritol 4-phosphate <=> 4-(Cytidine 5'-diphospho)-2-C-methyl-D-erythritol. 2-C-Methyl-D-erythritol 4-phosphate + CTP <=> 4-(Cytidine 5'-diphospho)-2-C-methyl-D-erythritol + Diphosphate (R05633, EC 2.7.7.60). Catalysed by 2-C-methyl-D-erythritol 4-phosphate cytidylyltransferase: ispD (TUM18999_46050).
4. 4-(Cytidine 5'-diphospho)-2-C-methyl-D-erythritol <=> 2-Phospho-4-(cytidine 5'-diphospho)-2-C-methyl-D-erythritol. 4-(Cytidine 5'-diphospho)-2-C-methyl-D-erythritol + ATP <=> 2-Phospho-4-(cytidine 5'-diphospho)-2-C-methyl-D-erythritol + ADP (R05634, EC 2.7.1.148). Catalysed by 4-diphosphocytidyl-2-C-methyl-D-erythritol kinase: ispE (TUM18999_51550).
5. 2-Phospho-4-(cytidine 5'-diphospho)-2-C-methyl-D-erythritol <=> 2-C-Methyl-D-erythritol 2,4-cyclodiphosphate. 2-Phospho-4-(cytidine 5'-diphospho)-2-C-methyl-D-erythritol <=> 2-C-Methyl-D-erythritol 2,4-cyclodiphosphate + CMP (R05637, EC 4.6.1.12). Catalysed by 2-C-methyl-D-erythritol 2,4-cyclodiphosphate synthase: ispF (TUM18999_46010).
6. 2-C-Methyl-D-erythritol 2,4-cyclodiphosphate <=> 1-Hydroxy-2-methyl-2-butenyl 4-diphosphate. 2-C-Methyl-D-erythritol 2,4-cyclodiphosphate + 2 Reduced ferredoxin <=> 1-Hydroxy-2-methyl-2-butenyl 4-diphosphate + H2O + 2 Oxidized ferredoxin (R08689, EC 1.17.7.1). Catalysed by (E)-4-hydroxy-3-methylbut-2-enyl-diphosphate synthase: ispG (TUM18999_49420). Alternatively: 1-Hydroxy-2-methyl-2-butenyl 4-diphosphate + H2O + Oxidized flavodoxin <=> 2-C-Methyl-D-erythritol 2,4-cyclodiphosphate + Reduced flavodoxin (R10859, EC 1.17.7.3). Catalysed by (E)-4-hydroxy-3-methylbut-2-enyl-diphosphate synthase: ispG.
7. 1-Hydroxy-2-methyl-2-butenyl 4-diphosphate <=> Isopentenyl diphosphate. 1-Hydroxy-2-methyl-2-butenyl 4-diphosphate + 2 Reduced ferredoxin + 2 H+ <=> Isopentenyl diphosphate + 2 Oxidized ferredoxin + H2O (R05884, EC 1.17.7.4). Catalysed by 4-hydroxy-3-methylbut-2-en-1-yl diphosphate reductase: ispH (TUM18999_11780).
8. Isopentenyl diphosphate <=> Dimethylallyl diphosphate. Reaction R01123. No gene is listed for this step.

## Reaction sequence 17 (genes listed for only part of it)
1. L-Aspartate <=> 4-Phospho-L-aspartate. Reaction R00480 (TUM18999_42500), as in step 1 of reaction sequence 9.
2. 4-Phospho-L-aspartate <=> L-Aspartate 4-semialdehyde. Reaction R02291 (asd), as in step 2 of reaction sequence 9.
3. L-Aspartate 4-semialdehyde <=> (2S,4S)-4-Hydroxy-2,3,4,5-tetrahydrodipicolinate. L-Aspartate 4-semialdehyde + Pyruvate <=> (2S,4S)-4-Hydroxy-2,3,4,5-tetrahydrodipicolinate + H2O (R10147, EC 4.3.3.7). Catalysed by 4-hydroxy-tetrahydrodipicolinate synthase: dapA_2 (TUM18999_41030), dapA_3 (TUM18999_45000).
4. (2S,4S)-4-Hydroxy-2,3,4,5-tetrahydrodipicolinate <=> 2,3,4,5-Tetrahydrodipicolinate. 2,3,4,5-Tetrahydrodipicolinate + NAD+ + H2O <=> (2S,4S)-4-Hydroxy-2,3,4,5-tetrahydrodipicolinate + NADH + H+ (R04198, EC 1.17.1.8). Catalysed by 4-hydroxy-tetrahydrodipicolinate reductase: dapB (TUM18999_52860). Alternatively: 2,3,4,5-Tetrahydrodipicolinate + NADP+ + H2O <=> (2S,4S)-4-Hydroxy-2,3,4,5-tetrahydrodipicolinate + NADPH + H+ (R04199, EC 1.17.1.8). Catalysed by 4-hydroxy-tetrahydrodipicolinate reductase: dapB.
5. 2,3,4,5-Tetrahydrodipicolinate <=> LL-2,6-Diaminoheptanedioate. Reaction R07613. No gene is listed for this step.
6. LL-2,6-Diaminoheptanedioate <=> meso-2,6-Diaminoheptanedioate (R02735, EC 5.1.1.7). Catalysed by diaminopimelate epimerase: dapF_1 (TUM18999_03340), dapF_2 (TUM18999_09210).
7. meso-2,6-Diaminoheptanedioate <=> L-Lysine. meso-2,6-Diaminoheptanedioate <=> L-Lysine + CO2 (R00451, EC 4.1.1.20). Catalysed by diaminopimelate decarboxylase: lysA (TUM18999_03350).

## Reaction sequence 18
1. Acetyl-CoA + Oxaloacetate <=> Citrate. Citrate + CoA <=> Acetyl-CoA + H2O + Oxaloacetate (R00351, EC 2.3.3.1, 2.3.3.5). Catalysed by citrate synthase: TUM18999_22400; 2-methylcitrate synthase: prpC (TUM18999_19700).
2. Citrate <=> cis-Aconitate. Citrate <=> cis-Aconitate + H2O (R01325, EC 4.2.1.3). Catalysed by aconitate hydratase 2 / 2-methylisocitrate dehydratase: acnB (TUM18999_20000); aconitate hydratase A / 2-methylisocitrate dehydratase: acnA (TUM18999_22170).

Name of this pathway: Biosynthesis of secondary metabolites - Pseudomonas tohonis
KEGG pathway ptw01110
Class: Pathway map
